One subsystem of AGORA2 Enterococcus faecium E2369, a genome-scale metabolic model of Enterococcus faecium E2369, version 2.01: 10 reactions and 8 genes.

- ATP + NAD+ -> ADP + H+ + NADP+ in the cytosol. NAD Kinase (EC 2.7.1.23), encoded by OM5_RS13010.
- dTTP + NAD+ -> dTDP + H+ + NADP+ in the cytosol. NAD kinase (dTTP) (EC 2.7.1.23), encoded by OM5_RS13010.
- Hydrogen peroxide + H+ + NADH -> 2 H2O + NAD+ in the cytosol. NADH peroxidase, encoded by OM5_RS12110.
- phosphate + N-Ribosylnicotinamide <-> H+ + Nicotinamide + alpha-D-Ribose 1-phosphate in the cytosol. Purine-Nucleoside Phosphorylase (EC 2.4.2.-, 2.4.2.1), encoded by OM5_RS17220 or OM5_RS17215.
- H2O + Nicotinamide -> Nicotinate + Ammonium in the cytosol. nicotinamidase (EC 3.5.1.19), encoded by OM5_RS14230.
- H+ + Nicotinate + 5-Phospho-alpha-D-ribose 1-diphosphate -> Nicotinate D-ribonucleotide + Diphosphate in the cytosol. NAPRTase (EC 2.4.2.11), encoded by OM5_RS15710.
- ATP + H+ + Nicotinate D-ribonucleotide -> Deamino-NAD+ + Diphosphate in the cytosol. Nicotinate-Nucleotide Adenylyltransferase (EC 2.7.7.1, 2.7.7.18), encoded by 1138932.3.1571_4.peg.
- ATP + Deamino-NAD+ + Ammonium -> AMP + H+ + NAD+ + Diphosphate in the cytosol. NAD synthase (nh3) (EC 6.3.1.5, 6.3.5.1), encoded by 1138932.3.2054.peg.
- 5,6-Dimethylbenzimidazole + Nicotinate D-ribonucleotide -> N1-(5-Phospho-alpha-D-ribosyl)-5,6-dimethylbenzimidazole + H+ + Nicotinate in the cytosol. Nicotinate-nucleotide dimethylbenzimidazole phosphoribosyltransferase (EC 2.4.2.21), no gene assigned.
- H+ + Nicotinate + alpha-D-Ribose 1-phosphate <-> Nicotinate D-ribonucleoside + phosphate in the cytosol. nucleotide phosphatase (EC 2.4.2.1), encoded by OM5_RS17215 or OM5_RS17220.

Subsystem: NAD metabolism